AGORA2 Escherichia coli DEC7D: Beta-alanine metabolism
Organism: Escherichia coli DEC7D
8 reactions and 18 genes.

1. Aminobutyraldehyde Dehydrogenase, EC 1.2.1.-, 1.2.1.19, 1.2.1.3
   4-Aminobutanal + H2O + NAD+ => 4-Aminobutanoate + 2 H+ + NADH  (cytosol)
   Genes: (WP_000115944.1 or WP_000153502.1 or WP_001075711.1 or WP_000183978.1) or BC04_RS16510 or (BC04_RS05525 or WP_000799956.1 or WP_001289162.1) or BC04_RS16635

2. 4-Aminobutyraldehyde:nad[c]+ oxidoreductase, EC 1.2.1.3
   4-Aminobutanal + H2O + NADP+ <=> 4-Aminobutanoate + 2 H+ + NADPH  (cytosol)
   Genes: WP_000115944.1 or WP_001075711.1 or WP_000183978.1 or WP_000153502.1

3. Aspartate 1-Decarboxylase, EC 4.1.1.11, 4.1.1.15
   L-aspartate + H+ => beta-alanine + CO2  (cytosol)
   Genes: 868168.3.306.peg

4. beta-Alanyl-N(pai)-methyl-L-histidine hydrolase
   Anserine + H2O <=> 3-Methylhistidine + beta-alanine  (cytosol)
   Genes: WP_000444561.1

5. N-(D-1-carboxyethyl)-beta-alanine:NAD+ oxidoreductase(beta-alanine-forming)
   beta-Alanopine + H2O + NAD+ <=> beta-alanine + H+ + NADH + Pyruvate  (cytosol)
   Genes: BC04_RS23225 or WP_000624375.1

6. N-Acetyl-beta-alanine amidohydrolase
   H2O + N-Acetyl-beta-alanine <=> Acetate + beta-alanine  (cytosol)
   Genes: WP_001324244.1 or WP_000271153.1 or BC04_RS20145

7. beta-Alanyl-CoA cmmonia-lyase
   beta-Alanyl-CoA <=> H+ + Ammonium + acryloyl-CoA(4-)  (cytosol)
   Genes: BC04_RS02530 or WP_001230081.1

8. Beta-Aminopropion Aldehyde:NAD+ Oxidoreductase
   beta-Aminopropion aldehyde + H2O + NAD+ => beta-alanine + 2 H+ + NADH  (cytosol)
   Genes: (WP_000115944.1 or WP_001075711.1 or WP_000183978.1 or WP_000153502.1) or BC04_RS16635

Genes: WP_000115944.1, WP_000153502.1, WP_001075711.1, WP_000183978.1, BC04_RS16510, BC04_RS05525, WP_000799956.1, WP_001289162.1, BC04_RS16635, 868168.3.306.peg, BC04_RS02530, WP_001230081.1, WP_000444561.1, BC04_RS23225, WP_000624375.1, WP_001324244.1, WP_000271153.1, BC04_RS20145